One subsystem of iAC560modified (desmondlun/MOST), a genome-scale metabolic model of Leishmania major strain Friedlin: 4 reactions and 2 genes.

- H2O + O Phospho 4 hydroxy L threonine => 4 Hydroxy L threonine + Phosphate in the cytosol. 4-Hydroxy-L-threonine synthase (EC 4.2.3.1), encoded by LmjF14.0350.
- ATP + Pyridoxamine => ADP + H + Pyridoxamine 5 phosphate in the cytosol. pyridoxal kinase (Pyridoxamine) (EC 2.7.1.35), encoded by LmjF30.1250.
- ATP + Pyridoxal => ADP + 2 H + Pyridoxal 5 phosphate in the cytosol. pyridoxal kinase (Pyridoxal) (EC 2.7.1.35), encoded by LmjF30.1250.
- ATP + Pyridoxine => ADP + H + Pyridoxine 5 phosphate in the cytosol. pyridoxal kinase (Pyridoxine) (EC 2.7.1.35), encoded by LmjF30.1250.

Genes: LmjF14.0350, LmjF30.1250

Subsystem: *Vitamin B6 Metabolism